# Homologous recombination - Synechococcus sp. NIES-970
KEGG pathway synn03440
Organism: Synechococcus sp. NIES-970 (Prokaryotes > Bacteria > Cyanobacteriota > Picosynechococcus)
Genes are placed on KEGG's reference pathway by orthology. The organism may not use every step.
Only part of this genome's gene assignments is listed here.
Class: Genetic Information Processing > Replication and repair

Genes:
- pnpA (NIES970_09140): polyribonucleotide nucleotidyltransferase [K00962; EC 2.7.7.8]
- ruvC_1 (NIES970_08210): Holliday juction resolvase [K01159; EC 3.1.21.10]
- ruvC_2 (NIES970_08390): Holliday juction resolvase [K01159; EC 3.1.21.10]
- dnaB (NIES970_13940): replicative DNA helicase [K02314; EC 5.6.2.3]
- dnaG (NIES970_14660): DNA primase [K02316; EC 2.7.7.101]
- polA (NIES970_14940): DNA polymerase I [K02335; EC 2.7.7.7]
- dnaE-C (NIES970_15920): DNA polymerase III alpha subunit [K02337; EC 2.7.7.7]
- dnaE (NIES970_24830): DNA polymerase III alpha subunit [K02337; EC 2.7.7.7]
- dnaN (NIES970_13860): DNA polymerase III, beta subunit [K02338; EC 2.7.7.7]
- holA (NIES970_04580): DNA polymerase III, delta subunit [K02340; EC 2.7.7.7]
- holB (NIES970_13790): DNA polymerase III delta' subunit [K02341; EC 2.7.7.7]
- dnaX (NIES970_20330): DNA-directed DNA polymerase III chain dnaX [K02343; EC 2.7.7.7]
- ssb_1 (NIES970_02020): single-strand DNA-binding protein [K03111]
- sbcD (NIES970_04060): DNA repair protein SbcD/Mre11 [K03547]
- ruvB (NIES970_15320): Holliday junction DNA helicase RuvB [K03551; EC 5.6.2.4]
- recA (NIES970_03710): recombination protein RecA [K03553]
- recO (NIES970_07470): DNA repair protein RecO (recombination protein O) [K03584]
- recF_1 (NIES970_21380): DNA replication and repair protein RecF [K03629]
- recN (NIES970_07860): DNA repair protein RecN (Recombination protein N) [K03631]
- NIES970_12340: ATP-dependent DNA helicase, RecQ family [K03654; EC 5.6.2.4]
- recQ (NIES970_19230): ATP-dependent DNA helicase [K03654; EC 5.6.2.4]
- recG (NIES970_23070): ATP-dependent DNA helicase [K03655; EC 5.6.2.4]
- pcrA (NIES970_10310): ATP-dependent DNA helicase II PcrA [K03657; EC 5.6.2.4]
- NIES970_16800: UvrD/REP helicase domain protein [K03657; EC 5.6.2.4]
- uvrD (NIES970_20620): DNA helicase II [K03657; EC 5.6.2.4]
- priA (NIES970_12570): primosomal protein N' [K04066; EC 5.6.2.4]
- recR (NIES970_04110): recombination protein RecR [K06187]
- recJ_1 (NIES970_04170): single-stranded-DNA-specific exonuclease [K07462; EC 3.1.-.-]
- recJ_2 (NIES970_10200): single-stranded-DNA-specific exonuclease [K07462; EC 3.1.-.-]
